BOM_ss5_draft (dr-richard-barker/Myco_tissue_RNAseq): Sphingolipid metabolism
Organism: an organism or community that the file does not name
14 reactions and 16 genes.
The model file names no subsystems; reactions are grouped by the subsystem or pathway that their identifiers have in BiGG, VMH, KEGG or MetaCyc, so a group may be only a fragment of its pathway.

reaction | equation | compartment | EC | gene rule | PMID
Palmitoyl-CoA:L-serine C-palmitoyltransferase (decarboxylating) | L-Serine + H+ + Palmitoyl-CoA <=> 3-Dehydrosphinganine + CoA + CO2 | cytosol | 2.3.1.50 | KAN1671915.1 or KAN1672269.1 | -
beta-D-Galactosyl-1,4-beta-D-glucosylceramide galactohydrolase | LacCer + H2O => beta D-Galactose + Glucocerebroside | cytosol | 3.2.1.23 | KAN1678687.1 or KAN1681087.1 or KAN1681125.1 or KAN1681598.1 or KAN1681605.1 | -
3-sn-phosphatidate phosphohydrolase | Sphinganine 1-phosphate + H2O => Sphinganine + Phosphate | cytosol | 3.1.3.-, 3.1.3.4 | KAN1671187.1 or KAN1678939.1 | -
acyl-CoA:sphingosine N-acyltransferase | Sphinganine + Acyl-CoA => Dihydroceramide + CoA + H+ | cytosol | 2.3.1.24 | KAN1687202.1 | -
3-sn-phosphatidate phosphohydrolase | Sphingosine 1-phosphate + H2O => Sphingoid + Phosphate | cytosol | 3.1.3.-, 3.1.3.4 | KAN1671187.1 or KAN1678939.1 | -
Acyl-CoA:sphingosine N-acyltransferase | Sphingoid + Acyl-CoA => CoA + H+ + Ceramide | cytosol | 2.3.1.24 | KAN1687202.1 | -
3-sn-phosphatidate phosphohydrolase | Ceramide phosphate + H2O => Ceramide + Phosphate | cytosol | 3.1.3.-, 3.1.3.4 | KAN1671187.1 or KAN1678939.1 | -
Acyl-CoA:sphingosine N-acyltransferase | Sphingosyl-phosphocholine + Acyl-CoA => Sphingomyelin + CoA + H+ | cytosol | 2.3.1.24 | KAN1687202.1 | -
Acyl-CoA: phytosphingosine N-acyltransferase | Phytosphingosine + C26-CoA => Ceramide II + CoA + H+ | cytosol | 2.3.1.24 | KAN1687202.1 | -
beta-D-Galactosyl-1,4-beta-D-glucosylceramide galactohydrolase | H2O + LacCer => Galactose + Glucocerebroside | cytosol | 3.2.1.23 | KAN1678687.1 or KAN1681087.1 or KAN1681125.1 or KAN1681598.1 or KAN1681605.1 | -
Digalactosylceramide galactohydrolase | H2O + Digalactosylceramide => Galactose + Cerebroside | cytosol | 3.2.1.22 | KAN1679212.1 or KAN1681120.1 or KAN1683143.1 or KAN1683147.1 or KAN1683149.1 or KAN1690611.1 | -
R06099 | H2O + LacCer => alpha-D-Galactose + Glucocerebroside | cytosol | 3.2.1.23 | KAN1678687.1 or KAN1681087.1 or KAN1681125.1 or KAN1681598.1 or KAN1681605.1 | -
Digalactosylceramide galactohydrolase | H2O + Digalactosylceramide => beta D-Galactose + Cerebroside | cytosol | 3.2.1.22 | KAN1679212.1 or KAN1681120.1 or KAN1683143.1 or KAN1683147.1 or KAN1683149.1 or KAN1690611.1 | -
Digalactosylceramide galactohydrolase | H2O + Digalactosylceramide => alpha-D-Galactose + Cerebroside | cytosol | 3.2.1.22 | KAN1679212.1 or KAN1681120.1 or KAN1683143.1 or KAN1683147.1 or KAN1683149.1 or KAN1690611.1 | -

Genes: KAN1671915.1, KAN1672269.1, KAN1678687.1, KAN1681087.1, KAN1681125.1, KAN1681598.1, KAN1681605.1, KAN1671187.1, KAN1678939.1, KAN1687202.1, KAN1679212.1, KAN1681120.1, KAN1683143.1, KAN1683147.1, KAN1683149.1, KAN1690611.1